Pathway: Biosynthesis of various siderophores - Pseudomonas aeruginosa PA38182
KEGG pathway paeu00975
Organism: Pseudomonas aeruginosa PA38182 (Prokaryotes > Bacteria > other Gammaproteobacteria > Pseudomonas)
Genes are placed on KEGG's reference pathway by orthology. The organism may not use every step.
Only part of this genome's gene assignments is listed here.
Class: Metabolism > Biosynthesis of other secondary metabolites

## Reactions
- Links L-Aspartate 4-semialdehyde and L-2,4-Diaminobutanoate. L-Glutamate + L-Aspartate 4-semialdehyde <=> 2-Oxoglutarate + L-2,4-Diaminobutanoate (R06977, EC 2.6.1.76). Catalysed by diaminobutyrate-2-oxoglutarate transaminase: pvdH_1 (BN889_02634), BN889_06525.

## Other genes on the map
- pvdA_1 (BN889_02614): L-ornithine N5-oxygenase [K10531; EC 1.14.13.195, 1.14.13.196]
- pvdA_2 (BN889_02615): L-ornithine N5-monooxygenase [K10531; EC 1.14.13.195, 1.14.13.196]
